MetaDraft reactions usr-iNF517 in Lactiplantibacillus plantarum WCFS1 (part 3 of 3)
Subsystem of MD3 (SystemsBioinformatics/pub-data), a genome-scale metabolic model of Lactiplantibacillus plantarum WCFS1. It holds 385 reactions and 339 genes.

- ATP + Deoxyinosine → ADP + DIMP C10H12N4O7P in the cytosol. Deoxyinosine kinase, encoded by lp_1011 [lp_1011_LLMG_RS02445]. MetaNetX MNXR97464.
- D-Alanine [extracellular space] + H+ [extracellular space] ⇌ D-Alanine [cytosol] + H+ [cytosol]. D-alanine transport via proton symport, encoded by lp_3339 [lp_3339_LLMG_RS01925]. MetaNetX MNXR97135.
- L-Alanine ⇌ D-Alanine in the cytosol. Alanine racemase (EC 5.1.1.1), encoded by lp_0523 [lp_0523_LLMG_RS08570]. KEGG R00401; MetaNetX MNXR95693.
- 0.01 Lipoteichoic acid n16 Lactis specific + 6 D-Alanine + 6 ATP → 0.01 Lipoteichoic acid n16 with 038 ala substitutions + 6 ADP + 6 Phosphate in the cytosol. D Alanine lipoteichoic acid ligase, encoded by lp_2018 [lp_2018_LLMG_RS06165] and lp_2016 [lp_2016_LLMG_RS06175].
- 2 D-Alanine + ATP ⇌ ADP + D-Alanyl-D-alanine + H+ + Phosphate in the cytosol. D-alanine-D-alanine ligase (reversible) (EC 6.3.2.4), encoded by lp_2345 [lp_2345_LLMG_RS01855]. KEGG R01150; MetaNetX MNXR95678.
- D-Fructose [extracellular space] + Phosphoenolpyruvate [cytosol] → D-Fructose 1-phosphate [cytosol] + Pyruvate [cytosol]. D-fructose transport via PEP:Pyr PTS, encoded by (lp_1274 [lp_1274_LLMG_RS00675] and lp_1273 [lp_1273_LLMG_RS00670] and (lp_0576 [lp_0576_LLMG_RS03760] or lp_0575 [lp_0575_LLMG_RS03765] or lp_0577 [lp_0577_LLMG_RS03755])) or (lp_1274 [lp_1274_LLMG_RS00675] and lp_1273 [lp_1273_LLMG_RS00670] and lp_2097 [lp_2097_LLMG_RS07900]). MetaNetX MNXR99661.
- ATP + D-Fructose 1-phosphate → ADP + D-Fructose 1,6-bisphosphate + H+ in the cytosol. Fructose-1-phosphate kinase (EC 2.7.1.56), encoded by lp_2096 [lp_2096_LLMG_RS07905]. MetaNetX MNXR99652.
- ATP [cytosol] + H2O [cytosol] + D-Methionine [extracellular space] → ADP [cytosol] + H+ [cytosol] + D-Methionine [cytosol] + Phosphate [cytosol]. D-methionine transport via ABC system, encoded by lp_2351 [lp_2351_BSU_32740] and lp_2352 [lp_2352_BSU_32750] and lp_2350 [lp_2350_BSU_32730]. MetaNetX MNXR101472.
- ADPribose + H2O → AMP + 2 H+ + Alpha-D-Ribose 5-phosphate in the cytosol. ADPribose diphosphatase (EC 3.6.1.13), encoded by lp_2183 [lp_2183_LLMG_RS10355] or lp_1790 [lp_1790_LLMG_RS10755]. MetaNetX MNXR95480.
- ATP + Alpha-D-Ribose 5-phosphate ⇌ AMP + H+ + 5-Phospho-alpha-D-ribose 1-diphosphate in the cytosol. Phosphoribosylpyrophosphate synthetase (EC 2.7.6.1), encoded by lp_0471 [lp_0471_LLMG_RS08760]. MetaNetX MNXR103215.
- Guanine + 5-Phospho-alpha-D-ribose 1-diphosphate → GMP + Diphosphate in the cytosol. Guanine phosphoribosyltransferase (EC 2.4.2.22, 2.4.2.7, 2.4.2.8), encoded by lp_0546 [lp_0546_LLMG_RS00090]. KEGG R01229; MetaNetX MNXR100409.
- Orotidine 5'-phosphate + Diphosphate ⇌ Orotate + 5-Phospho-alpha-D-ribose 1-diphosphate in the cytosol. Orotate phosphoribosyltransferase (EC 2.4.2.10), encoded by lp_2697 [lp_2697_LLMG_RS07605]. KEGG R01870; MetaNetX MNXR102231.
- (S)-Dihydroorotate + O2 ⇌ Hydrogen peroxide + Orotate in the cytosol. Dihydoorotic acid dehydrogenase  irreversible (EC 1.3.99.11), encoded by lp_2699 [lp_2699_LLMG_RS05615]. MetaNetX MNXR97426.
- 5-Phospho-alpha-D-ribose 1-diphosphate + Uracil → Diphosphate + UMP in the cytosol. Uracil phosphoribosyltransferase (EC 2.4.2.9), encoded by lp_2374 [lp_2374_LLMG_RS10940]. KEGG R00966; MetaNetX MNXR105142.
- ATP + 5-Phospho-alpha-D-ribose 1-diphosphate → Diphosphate + 1-(5-Phosphoribosyl)-ATP in the cytosol. ATP phosphoribosyltransferase (EC 2.4.2.17), encoded by lp_2560 [lp_2560_LLMG_RS06570]. KEGG R01071; MetaNetX MNXR96132.
- H+ + Nicotinate + 5-Phospho-alpha-D-ribose 1-diphosphate → Nicotinate D-ribonucleotide + Diphosphate in the cytosol. NAPRTase (rev) (EC 2.4.2.11), encoded by lp_0565 [lp_0565_LLMG_RS07425]. MetaNetX MNXR101910.
- ATP + H+ + Nicotinate D-ribonucleotide → Deamino-NAD+ + Diphosphate in the cytosol. Nicotinate-nucleotide adenylyltransferase (EC 2.7.7.1, 2.7.7.18), encoded by lp_1530 [lp_1530_LLMG_RS07435]. KEGG R03005; MetaNetX MNXR101978.
- ATP + Deamino-NAD+ + Ammonium → AMP + H+ + NAD+ + Diphosphate in the cytosol. NAD synthase (nh3) (EC 6.3.1.5, 6.3.5.1), encoded by lp_0566 [lp_0566_LLMG_RS07415]. KEGG R00189; MetaNetX MNXR101897.
- Hypoxanthine + 5-Phospho-alpha-D-ribose 1-diphosphate → IMP + Diphosphate in the cytosol. Hypoxanthine phosphoribosyltransferase (Hypoxanthine) (EC 2.4.2.8), encoded by lp_0546 [lp_0546_LLMG_RS00090]. KEGG R01132; MetaNetX MNXR100752.
- Alpha-D-Ribose 5-phosphate + Uracil → H2O + Pseudouridine 5 phosphate in the cytosol. YUMP synthetase, encoded by lp_2032 [lp_2032_LLMG_RS07220] or lp_1781 [lp_1781_LLMG_RS07670] or lp_1888 [lp_1888_LLMG_RS06045] or lp_1076 [lp_1076_LLMG_RS02350] or lp_2653 [lp_2653_LLMG_RS12010] or lp_2221 [lp_2221_LLMG_RS01970]. MetaNetX MNXR103310.
- Alpha-D-Ribose 5-phosphate + Uracil ⇌ H2O + Pseudouridine 5 phosphate in the cytosol. YUMP synthetase, encoded by lp_2032 [lp_2032_LLMG_RS07220] or lp_1781 [lp_1781_LLMG_RS07670] or lp_1888 [lp_1888_LLMG_RS06045] or lp_1076 [lp_1076_LLMG_RS02350] or lp_2653 [lp_2653_LLMG_RS12010] or lp_2221 [lp_2221_LLMG_RS01970]. MetaNetX MNXR103310.
- ATP + D-Fructose → ADP + D-Fructose 6-phosphate + H+ in the cytosol. Hexokinase (D-fructose:ATP) (EC 2.7.1.1, 2.7.1.4), encoded by lp_3637 [lp_3637_LLMG_RS05120]. KEGG R00867; MetaNetX MNXR100614.
- ATP + Thiamin → AMP + H+ + Thiamine diphosphate in the cytosol. Thiamine diphosphokinase (EC 2.7.6.2), encoded by lp_1622 [lp_1622_LLMG_RS10075]. KEGG R00619; MetaNetX MNXR104886.
- H+ + L-Malate → CO2 + L-Lactate in the cytosol. Malolactic enzyme, encoded by lp_1118 [lp_1118_LLMG_RS08250].
- D Gluconate [extracellular space] + H+ [extracellular space] ⇌ D Gluconate [cytosol] + H+ [cytosol]. D gluconate transport via proton symport, encoded by lp_1249 [lp_1249_LLMG_RS12395]. MetaNetX MNXR100209.
- ATP + D Gluconate → 6-Phospho-D-gluconate + ADP + H+ in the cytosol. Gluconokinase (EC 2.7.1.12), encoded by lp_1250 [lp_1250_LLMG_RS12400]. KEGG R01737; MetaNetX MNXR100390.
- Cellobiose [extracellular space] + Phosphoenolpyruvate [cytosol] → 6-Phospho-beta-D-glucosyl-(1,4)-D-glucose [cytosol] + Pyruvate [cytosol]. Cellobiose transport via PEPPyr PTS, encoded by lp_0439 [lp_0439_b1737]. MetaNetX MNXR96586.
- 6-Phospho-beta-D-glucosyl-(1,4)-D-glucose + H2O → D-Glucose 6-phosphate + D-Glucose in the cytosol. 6-phospho-beta-glucosidase, encoded by lp_2777 [lp_2777_LLMG_RS02245] or lp_3011 [lp_3011_LLMG_RS08735]. MetaNetX MNXR96242.
- Sn-Glycero-3-phospho-1-inositol + H2O → Glycerol 3-phosphate + H+ + Myo-Inositol in the cytosol. Glycerophosphodiester phosphodiesterase (Glycerophosphoinositol) (EC 3.1.4.44), encoded by lp_2582 [lp_2582_LLMG_RS11405] or lp_1578 [lp_1578_LLMG_RS00415]. KEGG R01193; MetaNetX MNXR100414.
- Glycerophosphoglycerol + H2O → Glycerol 3-phosphate + Glycerol + H+ in the cytosol. Glycerophosphodiester phosphodiesterase (Glycerophosphoglycerol) (EC 3.1.4.46), encoded by lp_2582 [lp_2582_LLMG_RS11405] or lp_1578 [lp_1578_LLMG_RS00415]. MetaNetX MNXR100413.
- Glycerophosphoserine + H2O → Glycerol 3-phosphate + H+ + L-Serine in the cytosol. Glycerophosphodiester phosphodiesterase (Glycerophosphoserine) (EC 3.1.4.46), encoded by lp_2582 [lp_2582_LLMG_RS11405] or lp_1578 [lp_1578_LLMG_RS00415]. MetaNetX MNXR100412.
- ATP + L-Serine + TRNA(Ser) → AMP + H+ + Diphosphate + L-Seryl-tRNA(Ser) in the cytosol. Seryl tRNA synthetase, encoded by lp_1012 [lp_1012_LLMG_RS03735].
- Indole + L-Serine → H2O + L-Tryptophan in the cytosol. Tryptophan synthase (indole) (EC 4.2.1.122, 4.2.1.20), encoded by lp_1657 [lp_1657_LLMG_RS05280]. KEGG R00674; MetaNetX MNXR104946.
- L-Serine → Ammonium + Pyruvate in the cytosol. L-serine deaminase (EC 4.3.1.15, 4.3.1.17, 4.3.1.19), encoded by lp_0505 [lp_0505_LLMG_RS08710] and lp_0506 [lp_0506_LLMG_RS08705]. KEGG R00220, R00223; MetaNetX MNXR104339.
- Sn-Glycero-3-phosphoethanolamine + H2O → Ethanolamine + Glycerol 3-phosphate + H+ in the cytosol. Glycerophosphodiester phosphodiesterase (Glycerophosphoethanolamine) (EC 3.1.4.2, 3.1.4.46), encoded by lp_2582 [lp_2582_LLMG_RS11405] or lp_1578 [lp_1578_LLMG_RS00415]. KEGG R01470; MetaNetX MNXR100411.
- Sn-Glycero-3-phosphocholine + H2O → Choline + Glycerol 3-phosphate + H+ in the cytosol. Glycerophosphodiester phosphodiesterase (Glycerophosphocholine) (EC 3.1.4.2, 3.1.4.46), encoded by lp_2582 [lp_2582_LLMG_RS11405] or lp_1578 [lp_1578_LLMG_RS00415]. KEGG R01030; MetaNetX MNXR100410.
- L-Cystathionine + H2O → 2-Oxobutanoate + L-Cysteine + Ammonium in the cytosol. Cystathionine g lyase (EC 4.4.1.1), encoded by lp_0255 [lp_0255_LLMG_RS08915]. KEGG R01001; MetaNetX MNXR97012.
- L-Cysteine + H2O → Hydrogen sulfide + Ammonium + Pyruvate in the cytosol. Cysteine Desulfhydrase (EC 4.4.1.1, 4.4.1.28, 4.4.1.8), encoded by lp_0255 [lp_0255_LLMG_RS08915]. KEGG R00782; MetaNetX MNXR96994.
- N6 Acetyl LL 2 6 diaminoheptanedioate + H2O + H+ → LL-2,6-Diaminoheptanedioate + Acetate in the cytosol. Acetyl diaminopimelate deacetylase, encoded by lp_2263 [lp_2263_LLMG_RS01525].
- N Formyl L methionine + H2O → Formate + L-Methionine in the cytosol. Formylmethionine deformylase (EC 3.5.1.31), encoded by lp_2155 [lp_2155_LLMG_RS02790]. KEGG R00653; MetaNetX MNXR99603.
- ADP + H+ + Phosphoenolpyruvate → ATP + Pyruvate in the cytosol. Pyruvate kinase (EC 2.7.1.40), encoded by lp_1897 [lp_1897_LLMG_RS05685]. KEGG R00200; MetaNetX MNXR103371.
- Phosphoenolpyruvate [cytosol] + Trehalose [extracellular space] → Pyruvate [cytosol] + Alpha,alpha'-Trehalose 6-phosphate [cytosol]. Trehalose transport via PEP:Pyr PTS (EC 2.7.1.69), encoded by lp_1274 [lp_1274_LLMG_RS00675] and lp_0264 [lp_0264_LLMG_RS02305] and lp_1273 [lp_1273_LLMG_RS00670]. MetaNetX MNXR104931.
- H2O + Alpha,alpha'-Trehalose 6-phosphate → D-Glucose 6-phosphate + D-Glucose in the cytosol. Trehalose-6-phosphate hydrolase (EC 3.2.1.122, 3.2.1.93), encoded by lp_3641 [lp_3641_LLMG_RS03830]. KEGG R00837, R06113; MetaNetX MNXR104925.
- GTP + H2O → 2-Amino-4-hydroxy-6-(erythro-1,2,3-trihydroxypropyl)dihydropteridine triphosphate + Formate + H+ in the cytosol. GTP cyclohydrolase I (EC 3.5.4.16), encoded by lp_3297 [lp_3297_LLMG_RS06775]. KEGG R00424; MetaNetX MNXR100453.
- ATP [cytosol] + H2O [cytosol] + Diphosphate [extracellular space] → ADP [cytosol] + H+ [cytosol] + Phosphate [cytosol] + Diphosphate [cytosol]. Diphosphate transport in via ABC system, encoded by lp_0748 [lp_0748_LLMG_RS09500] and lp_0733 [lp_0733_LLMG_RS09510] and lp_0749 [lp_0749_LLMG_RS09495] and lp_0747 [lp_0747_LLMG_RS09505] and lp_0750 [lp_0750_LLMG_RS09490]. MetaNetX MNXR103111.
- 2-Dehydro-3-deoxy-D-arabino-heptonate 7-phosphate → 3-Dehydroquinate + Phosphate in the cytosol. 3-dehydroquinate synthase (EC 4.2.3.4), encoded by lp_1086 [lp_1086_LLMG_RS09700]. KEGG R03083; MetaNetX MNXR97447.
- 3-Dehydroquinate ⇌ 3-Dehydroshikimate + H2O in the cytosol. 3-dehydroquinate dehydratase, irreversible (EC 4.2.1.10), encoded by lp_3493 [lp_3493_LLMG_RS04035]. KEGG R03084; MetaNetX MNXR97449.
- 3-Dehydroshikimate + H+ + NADPH ⇌ NADP+ + Shikimate in the cytosol. Shikimate dehydrogenase (EC 1.1.1.25, 1.1.1.282), encoded by lp_3494 [lp_3494_b1692]. KEGG R02413; MetaNetX MNXR104378.
- ATP + Shikimate → ADP + H+ + Shikimate 5-phosphate in the cytosol. Shikimate kinase (EC 2.7.1.71), encoded by lp_2033 [lp_2033_LLMG_RS09635]. KEGG R02412; MetaNetX MNXR104379.
- Phosphoenolpyruvate + Shikimate 5-phosphate ⇌ 5-O-(1-Carboxyvinyl)-3-phosphoshikimate + Phosphate in the cytosol. 3-phosphoshikimate 1-carboxyvinyltransferase (EC 2.5.1.19), encoded by lp_2035 [lp_2035_LLMG_RS09640]. KEGG R03460; MetaNetX MNXR103226.
- 5-O-(1-Carboxyvinyl)-3-phosphoshikimate → Chorismate + Phosphate in the cytosol. Chorismate synthase (EC 4.2.3.5), encoded by lp_2037 [lp_2037_LLMG_RS09680]. KEGG R01714; MetaNetX MNXR96709.
- ATP + GTP → AMP + Guanosine 3'-diphosphate 5'-triphosphate + H+ in the cytosol. GTP diphosphokinase (EC 2.7.6.5), encoded by lp_1987 [lp_1987_LLMG_RS00605] or lp_2223 [lp_2223_LLMG_RS01960]. KEGG R00429; MetaNetX MNXR100457.
- ADP [cytosol] + 3 H+ [extracellular space] + Phosphate [cytosol] ⇌ ATP [cytosol] + H2O [cytosol] + 2 H+ [cytosol]. ATP synthase three protons for one ATP, encoded by lp_2364 [lp_2364_LLMG_RS09735] and lp_2366 [lp_2366_LLMG_RS09745] and lp_2363 [lp_2363_LLMG_RS09730] and lp_2368 [lp_2368_LLMG_RS09755] and lp_2365 [lp_2365_LLMG_RS09740].
- ATP + Cytidine → ADP + CMP + H+ in the cytosol. ATP:cytidine 5'-phosphotransferase (EC 2.7.1.213, 2.7.1.48), encoded by lp_1562 [lp_1562_LLMG_RS03940]. KEGG R00513; MetaNetX MNXR97041.
- ATP [cytosol] + H2O [cytosol] + Spermidine [extracellular space] → ADP [cytosol] + H+ [cytosol] + Phosphate [cytosol] + Spermidine [cytosol]. Spermidine transport via ABC system (EC 3.6.3.31), encoded by lp_0316 [lp_0316_LLMG_RS06720] and lp_0318 [lp_0318_LLMG_RS06730] and lp_0317 [lp_0317_LLMG_RS06725] and lp_0315 [lp_0315_LLMG_RS06715]. MetaNetX MNXR104494.
- H+ [extracellular space] + L-Valine [extracellular space] ⇌ H+ [cytosol] + L-Valine [cytosol]. L valine reversible transport via proton symport, encoded by lp_2213 [lp_2213_LLMG_RS03390]. MetaNetX MNXR105188.
- ATP + TRNA(Val) + L-Valine → AMP + H+ + Diphosphate + L-Valyl-tRNA(Val) in the cytosol. Valyl tRNA synthetase, encoded by lp_2322 [lp_2322_LLMG_RS12325].
- H+ [extracellular space] + Uracil [extracellular space] → H+ [cytosol] + Uracil [cytosol]. Uracil transport in via proton symport, encoded by lp_2371 [lp_2371_LLMG_RS04555]. MetaNetX MNXR105148.
- N-Acetyl-D-glucosamine [extracellular space] + Phosphoenolpyruvate [cytosol] → N-Acetyl-D-glucosamine 6-phosphate [cytosol] + Pyruvate [cytosol]. N-Acetyl-D-glucosamine transport via PEP:Pyr PTS, encoded by (lp_1274 [lp_1274_LLMG_RS00675] and lp_1273 [lp_1273_LLMG_RS00670]) or (lp_1274 [lp_1274_LLMG_RS00675] and lp_1273 [lp_1273_LLMG_RS00670]). MetaNetX MNXR95253.
- 1-Pyrroline-5-carboxylate + 2 H+ + NADPH → NADP+ + L-Proline in the cytosol. Pyrroline-5-carboxylate reductase (EC 1.5.1.2), encoded by lp_0561 [lp_0561_LLMG_RS10365]. KEGG R01251; MetaNetX MNXR102302.
- ATP + L-Proline + TRNA(Pro) → AMP + H+ + Diphosphate + L-Prolyl-tRNA(Pro) in the cytosol. Prolyl tRNA synthetase, encoded by lp_2048 [lp_2048_LLMG_RS12095].
- ATP + TRNA(Tyr) + L-Tyrosine → AMP + H+ + Diphosphate + L-Tyrosyl-tRNA(Tyr) in the cytosol. Tyrosyl tRNA synthetase, encoded by lp_2807 [lp_2807_LLMG_RS02055].
- H+ + NADH + O2 → Hydrogen peroxide + NAD+ in the cytosol. NADH oxidase (EC 1.6.3.1, 1.6.3.3), encoded by lp_3449 [lp_3449_LLMG_RS02085] or lp_1925 [lp_1925_LLMG_RS08890]. KEGG R07171; MetaNetX MNXR102010.
- Meso-2,6-Diaminoheptanedioate + H+ → CO2 + L-Lysine in the cytosol. Diaminopimelate decarboxylase (EC 4.1.1.20), encoded by lp_1713 [lp_1713_LLMG_RS06000]. KEGG R00451; MetaNetX MNXR97141.
- ATP [cytosol] + H2O [cytosol] + Phosphate [extracellular space] → ADP [cytosol] + H+ [cytosol] + 2 Phosphate [cytosol]. Phosphate transport via ABC system (EC 3.6.3.27), encoded by lp_0748 [lp_0748_LLMG_RS09500] and lp_0733 [lp_0733_LLMG_RS09510] and lp_0749 [lp_0749_LLMG_RS09495] and lp_0747 [lp_0747_LLMG_RS09505] and lp_0750 [lp_0750_LLMG_RS09490]. MetaNetX MNXR102870.
- ATP [cytosol] + H2O [cytosol] + L-Methionine [extracellular space] → ADP [cytosol] + H+ [cytosol] + L-Methionine [cytosol] + Phosphate [cytosol]. L-methionine transport via ABC system, encoded by lp_2351 [lp_2351_BSU_32740] and lp_2352 [lp_2352_BSU_32750] and lp_2350 [lp_2350_BSU_32730]. MetaNetX MNXR101489.
- Undecaprenyl-diphospho-N-acetylmuramoyl-(N-acetylglucosamine)-L-alanyl-D-glutamyl-L-lysyl-D-alanyl-D-alanine → Peptidoglycan + Undecaprenyl diphosphate in the cytosol. Peptidoglycan glycosyltransferase, encoded by (lp_1568 [lp_1568_LLMG_RS01845] and lp_1413 [lp_1413_LLMG_RS11990] and lp_1751 [lp_1751_LLMG_RS02600]) or (lp_1413 [lp_1413_LLMG_RS11990] and lp_2200 [lp_2200_LLMG_RS08445] and lp_1751 [lp_1751_LLMG_RS02600]).
- Galactitol [extracellular space] + Phosphoenolpyruvate [cytosol] → Galactitol 1-phosphate [cytosol] + Pyruvate [cytosol]. Galactitol transport via PEP:Pyr PTS, encoded by lp_1274 [lp_1274_LLMG_RS00675] and lp_1273 [lp_1273_LLMG_RS00670]. MetaNetX MNXR100018.
- H2O + Diphosphate → H+ + 2 Phosphate in the cytosol. Inorganic diphosphatase (EC 3.6.1.1), encoded by lp_1837 [lp_1837_LLMG_RS10000]. KEGG R00004; MetaNetX MNXR100808.
- 2-Dehydropantoate + H+ + NADPH ⇌ NADP+ + (R)-Pantoate in the cytosol. 2-dehydropantoate 2-reductase (EC 1.1.1.169), encoded by lp_2788 [lp_2788_LLMG_RS05745]. KEGG R02472; MetaNetX MNXR97779.
- 2-Dehydropantoate + H+ + NADPH → NADP+ + (R)-Pantoate in the cytosol. 2-dehydropantoate 2-reductase (EC 1.1.1.169), encoded by lp_2788 [lp_2788_LLMG_RS05745]. KEGG R02472; MetaNetX MNXR97779.
- Ammonium [extracellular space] ⇌ Ammonium [cytosol]. Ammonia reversible transport, encoded by lp_0349 [lp_0349_LLMG_RS04645]. MetaNetX MNXR101950.
- L-Arginine [extracellular space] + ATP [cytosol] + H2O [cytosol] → ADP [cytosol] + L-Arginine [cytosol] + H+ [cytosol] + Phosphate [cytosol]. L-arginine transport via ABC system (EC 3.6.3.21), encoded by lp_2110 [lp_2110_LLMG_RS09915]. MetaNetX MNXR95952.
- ATP + (R)-Pantothenate → D-4'-Phosphopantothenate + ADP + H+ in the cytosol. Pantothenate kinase (EC 2.7.1.33), encoded by lp_0913 [lp_0913_LLMG_RS05370]. KEGG R03018; MetaNetX MNXR103050.
- N2-Acetyl-L-ornithine + H2O → Acetate + L Ornithine in the cytosol. Acetylornithine deacetylase (EC 3.5.1.14, 3.5.1.16), encoded by lp_1923 [lp_1923_LLMG_RS02810]. KEGG R00669; MetaNetX MNXR95377.
- ATP [cytosol] + H2O [cytosol] + Putrescine [extracellular space] → ADP [cytosol] + H+ [cytosol] + Phosphate [cytosol] + Putrescine [cytosol]. Putrescine transport via ABC system (EC 3.6.3.31), encoded by lp_0316 [lp_0316_LLMG_RS06720] and lp_0318 [lp_0318_LLMG_RS06730] and lp_0317 [lp_0317_LLMG_RS06725] and lp_0315 [lp_0315_LLMG_RS06715]. MetaNetX MNXR103338.
- L-Alanine [extracellular space] + H+ [extracellular space] ⇌ L-Alanine [cytosol] + H+ [cytosol]. L alanine reversible transport via proton symport, encoded by lp_3339 [lp_3339_LLMG_RS01925]. MetaNetX MNXR95704.
- L-Alanine + ATP + TRNA(Ala) → L-Alanyl-tRNA(Ala) + AMP + H+ + Diphosphate in the cytosol. Alanyl tRNA synthetase, encoded by lp_2277 [lp_2277_LLMG_RS09540].
- L-Alanine + ATP + UDP-N-acetylmuramate → ADP + H+ + Phosphate + UDP-N-acetylmuramoyl-L-alanine in the cytosol. UDP-N-acetylmuramoyl-L-alanine synthetase (EC 6.3.2.8), encoded by lp_1462 [lp_1462_LLMG_RS11610]. KEGG R03193; MetaNetX MNXR105039.
- ATP + D-Glutamate + UDP-N-acetylmuramoyl-L-alanine → ADP + H+ + Phosphate + UDP-N-acetylmuramoyl-L-alanyl-D-glutamate in the cytosol. UDP-N-acetylmuramoyl-L-alanyl-D-glutamate synthetase (EC 6.3.2.9), encoded by lp_2197 [lp_2197_LLMG_RS04655]. KEGG R02783; MetaNetX MNXR105038.
- 5-Methylthioadenosine + H2O → 5-Methylthio-D-ribose + Adenine in the cytosol. Methylthioadenosine nucleosidase (EC 3.2.2.16, 3.2.2.9), encoded by lp_2181 [lp_2181_LLMG_RS10345]. KEGG R01401; MetaNetX MNXR101744.
- ATP + Thymidine → ADP + DTMP + H+ in the cytosol. Thymidine kinase (ATP:thymidine) (EC 2.7.1.145, 2.7.1.21), encoded by lp_2379 [lp_2379_LLMG_RS02890]. KEGG R01567; MetaNetX MNXR104885.
- ATP + DTMP ⇌ ADP + DTDP in the cytosol. DTMP kinase (EC 2.7.4.12, 2.7.4.13, 2.7.4.9), encoded by lp_0703 [lp_0703_LLMG_RS02125]. KEGG R02094; MetaNetX MNXR97804.
- 5 Formyltetrahydrofolate + ATP → ADP + 5,10-Methenyltetrahydrofolate + Phosphate in the cytosol. 5 formyltetrahydrofolate cyclo ligase, encoded by lp_1570 [lp_1570_LLMG_RS00960].
- ATP + Glutamine tRNA charged with glutamate + Ammonium → AMP + L-Glutaminyl-tRNA(Gln) + H+ + Diphosphate in the cytosol. Glutaminyl tRNA synthetase, encoded by lp_1149 [lp_1149_LLMG_RS00940] and lp_1147 [lp_1147_LLMG_RS00930] and lp_1148 [lp_1148_LLMG_RS00935].
- ATP + D-Ribose → ADP + H+ + Alpha-D-Ribose 5-phosphate in the cytosol. Ribokinase (EC 2.7.1.15), encoded by lp_0500 [lp_0500_LLMG_RS04050]. MetaNetX MNXR103431.
- ITP + Uridine → H+ + IDP + UMP in the cytosol. Uridine kinase (ITP:Uridine) (EC 2.7.1.48), encoded by lp_1562 [lp_1562_LLMG_RS03940]. KEGG R00970; MetaNetX MNXR105164.
- GTP + Uridine → GDP + H+ + UMP in the cytosol. Uridine kinase (GTP:Uridine) (EC 2.7.1.48), encoded by lp_1562 [lp_1562_LLMG_RS03940]. KEGG R00968; MetaNetX MNXR105163.
- ATP + Uridine → ADP + H+ + UMP in the cytosol. Uridine kinase  ATPUridine (EC 2.7.1.213, 2.7.1.48), encoded by lp_1562 [lp_1562_LLMG_RS03940]. KEGG R00964; MetaNetX MNXR105162.
- L-Cystathionine + H2O → L-Homocysteine + Ammonium + Pyruvate in the cytosol. Cystathionine b-lyase (EC 4.4.1.8), encoded by lp_0255 [lp_0255_LLMG_RS08915]. KEGG R01286; MetaNetX MNXR96469.
- H+ + Orotidine 5'-phosphate → CO2 + UMP in the cytosol. Orotidine-5'-phosphate decarboxylase (EC 4.1.1.23), encoded by lp_2698 [lp_2698_LLMG_RS05620]. KEGG R00965; MetaNetX MNXR102190.
- ATP [cytosol] + L-Glutamate [extracellular space] + H2O [cytosol] → ADP [cytosol] + L-Glutamate [cytosol] + H+ [cytosol] + Phosphate [cytosol]. L-glutamate transport via ABC system (EC 3.6.3.21), encoded by lp_2110 [lp_2110_LLMG_RS09915]. MetaNetX MNXR100299.
- 3-Hydroxy-2-methylpropanoate + NAD+ → 2-Methyl-3-oxopropanoate + H+ + NADH in the cytosol. 3 hydroxyisobutyrate dehydrogenase, encoded by lp_2548 [lp_2548_LLMG_RS12530]. MetaNetX MNXR100632.
- H2O + 1D-myo-Inositol 1-phosphate → Myo-Inositol + Phosphate in the cytosol. Myo-inositol 1-phosphatase (EC 3.1.3.25), encoded by lp_2147 [lp_2147_LLMG_RS02625]. KEGG R01185; MetaNetX MNXR101570.
- ATP + Deoxyribose → 2-Deoxy-D-ribose 5-phosphate + ADP + H+ in the cytosol. Deoxyribokinase (EC 2.7.1.15), encoded by lp_0500 [lp_0500_LLMG_RS04050]. KEGG R02750; MetaNetX MNXR97781.
- 2-Deoxy-D-ribose 5-phosphate → Acetaldehyde + Glyceraldehyde 3-phosphate in the cytosol. Deoxyribose-phosphate aldolase (EC 4.1.2.4), encoded by lp_0497 [lp_0497_LLMG_RS05390]. KEGG R01066; MetaNetX MNXR97787.
- AMP + ATP ⇌ 2 ADP in the cytosol. Adenylate kinase (EC 2.7.4.3), encoded by lp_1058 [lp_1058_LLMG_RS11835]. KEGG R00127; MetaNetX MNXR95450.
- AMP + Inorganic triphosphate ⇌ ADP + Diphosphate in the cytosol. Adenylate kinase (Inorganic triphosphate) (EC 2.7.4.3), encoded by lp_1058 [lp_1058_LLMG_RS11835]. MetaNetX MNXR95451.
- Arbutin 6-phosphate + H2O → D-Glucose 6-phosphate + Hydroquinone in the cytosol. Arbutin 6-phosphate glucohydrolase (EC 3.2.1.86), encoded by lp_2777 [lp_2777_LLMG_RS02245]. MetaNetX MNXR95165.
- ATP [cytosol] + H2O [cytosol] + Manganese [extracellular space] → ADP [cytosol] + H+ [cytosol] + Manganese [cytosol] + Phosphate [cytosol]. Manganese transport via ABC system (EC 3.6.3.35), encoded by lp_1097 [lp_1097_LLMG_RS05780] and lp_1095 [lp_1095_LLMG_RS05770] and lp_1096 [lp_1096_LLMG_RS05775]. MetaNetX MNXR101680.
- Alpha D galactose + ATP → ADP + Alpha-D-Galactose 1-phosphate + H+ in the cytosol. Galactokinase, encoded by lp_3482 [lp_3482_LLMG_RS11210].
- GTP + Thymidine → DTMP + GDP + H+ in the cytosol. Thymidine kinase GTPThymidine, encoded by lp_2379 [lp_2379_LLMG_RS02890].
- ATP + D-Tagatose 6-phosphate → ADP + H+ + D-Tagatose 1,6-biphosphate in the cytosol. Phosphofructokinase (EC 2.7.1.11, 2.7.1.144, 2.7.1.56), encoded by lp_2096 [lp_2096_LLMG_RS07905]. KEGG R03236; MetaNetX MNXR102509.
- Phosphoenolpyruvate [cytosol] + Sucrose [extracellular space] → Pyruvate [cytosol] + Sucrose 6-phosphate [cytosol]. Sucrose transport via PEP:Pyr PTS, encoded by (lp_1274 [lp_1274_LLMG_RS00675] and lp_3522 [lp_3522_LLMG_RS07195] and lp_1273 [lp_1273_LLMG_RS00670]) or (lp_1274 [lp_1274_LLMG_RS00675] and lp_1273 [lp_1273_LLMG_RS00670]). MetaNetX MNXR104643.
- ATP [cytosol] + Glycine betaine [extracellular space] + H2O [cytosol] → ADP [cytosol] + Glycine betaine [cytosol] + H+ [cytosol] + Phosphate [cytosol]. Glycine betaine transport via ABC system, encoded by lp_1608 [lp_1608_BSU_33820] and lp_1609 [lp_1609_BSU_33810] and lp_1610 [lp_1610_BSU_33800] and lp_1607 [lp_1607_BSU_33830]. MetaNetX MNXR100314.
- (S)-Dihydroorotate + NAD+ → H+ + NADH + Orotate in the cytosol. Dihydoorotic acid dehydrogenase NAD, encoded by lp_2699 [lp_2699_LLMG_RS05615]. Closed in the default model.
- H2O + L-Histidinol + 2 NAD+ → 3 H+ + L-Histidine + 2 NADH in the cytosol. Histidinol dehydrogenase (EC 1.1.1.23), encoded by lp_2559 [lp_2559_LLMG_RS06565]. KEGG R01158; MetaNetX MNXR100587.
- ATP + L-Histidine + TRNA(His) → AMP + H+ + L-Histidyl-tRNA(His) + Diphosphate in the cytosol. Histidyl tRNA synthetase, encoded by lp_1981 [lp_1981_LLMG_RS11125] or lp_2561 [lp_2561_LLMG_RS06580].
- ATP + Deoxycytidine ⇌ ADP + DCMP + H+ in the cytosol. Deoxycytidine kinase (EC 2.7.1.145, 2.7.1.213, 2.7.1.74), encoded by lp_1562 [lp_1562_LLMG_RS03940]. KEGG R01666; MetaNetX MNXR95433.
- ATP [cytosol] + Choline [extracellular space] + H2O [cytosol] → ADP [cytosol] + Choline [cytosol] + H+ [cytosol] + Phosphate [cytosol]. Choline transport via ABC system, encoded by lp_1608 [lp_1608_BSU_33820] and lp_1609 [lp_1609_BSU_33810] and lp_1610 [lp_1610_BSU_33800] and lp_1607 [lp_1607_BSU_33830]. MetaNetX MNXR96691.
- L-Homoserine + NADP+ ⇌ L-Aspartate 4-semialdehyde + H+ + NADPH in the cytosol. Homoserine dehydrogenase (NADPH) (EC 1.1.1.3), encoded by lp_0571 [lp_0571_LLMG_RS06750]. KEGG R01775; MetaNetX MNXR100734.
- H+ [extracellular space] + D-Serine [extracellular space] ⇌ H+ [cytosol] + D-Serine [cytosol]. D-serine transport via proton symport, encoded by lp_3339 [lp_3339_LLMG_RS01925]. MetaNetX MNXR97798.
- Phosphoenolpyruvate + UDP-N-acetyl-D-glucosamine → Phosphate + UDP-N-acetyl-3-O-(1-carboxyvinyl)-D-glucosamine in the cytosol. UDP-N-acetylglucosamine 1-carboxyvinyltransferase (EC 2.5.1.7), encoded by lp_0510 [lp_0510_LLMG_RS01685] or lp_2361 [lp_2361_LLMG_RS02630]. KEGG R00660; MetaNetX MNXR105032.
- H+ + NADPH + UDP-N-acetyl-3-O-(1-carboxyvinyl)-D-glucosamine → NADP+ + UDP-N-acetylmuramate in the cytosol. UDP-N-acetylenolpyruvoylglucosamine reductase (EC 1.3.1.98), encoded by lp_0814 [lp_0814_LLMG_RS06735]. KEGG R03192; MetaNetX MNXR105041.
- D-Galactose [extracellular space] + H+ [extracellular space] → D-Galactose [cytosol] + H+ [cytosol]. D galactose transport in via proton symport, encoded by lp_3486 [lp_3486_LLMG_RS11220]. MetaNetX MNXR100026.
- GTP + 3 H2O → 2 5 Diamino 6 hydroxy 4 5 phosphoribosylamino pyrimidine + Formate + 2 H+ + Diphosphate in the cytosol. GTP cyclohydrolase II, encoded by lp_1437 [lp_1437_LLMG_RS07700]. MetaNetX MNXR100454.
- Acetoacetyl acyl carrier protein + H+ + NADPH → 3R 3 Hydroxybutanoyl acyl carrier protein + NADP+ in the cytosol. 3R 3 Hydroxybutanoyl acyl carrier proteinNADP oxidoreductase, encoded by lp_1674 [lp_1674_LLMG_RS08950].
- 3R 3 Hydroxybutanoyl acyl carrier protein → But 2 enoyl acyl carrier protein + H2O in the cytosol. 3R 3 Hydroxybutanoyl acyl carrier protein hydro lyase, encoded by lp_1670 [lp_1670_LLMG_RS02815].
- 2 H+ + 2 NADH + O2 → 2 H2O + 2 NAD+ in the cytosol. NADH oxidase H2O forming, encoded by lp_3449 [lp_3449_LLMG_RS02085] or lp_1925 [lp_1925_LLMG_RS08890]. Closed in the default model.
- H2O + Salicin 6-phosphate → 2 Hydroxymethyl phenol + D-Glucose 6-phosphate in the cytosol. Salicin 6 phosphate glucohydrolase (EC 3.2.1.86), encoded by lp_2777 [lp_2777_LLMG_RS02245]. MetaNetX MNXR95104.
- 2 Reduced glutathione + Hydrogen peroxide → Oxidized glutathione + 2 H2O in the cytosol. Glutathione peridoxase (EC 1.11.1.9), encoded by lp_0220 [lp_0220_LLMG_RS05525]. KEGG R00274; MetaNetX MNXR100446. Closed in the default model.
- Oxidized glutathione + H+ + NADPH → 2 Reduced glutathione + NADP+ in the cytosol. Glutathione oxidoreductase (EC 1.8.1.7), encoded by lp_0369 [lp_0369_LLMG_RS08560]. KEGG R00115; MetaNetX MNXR100098. Closed in the default model.
- H+ + Menaquinone 7 + NADH → Menaquinol 7 + NAD+ in the cytosol. NADH dehydrogenase  Menaquinone 7  no proton, encoded by lp_1069 [lp_1069_LLMG_RS08715]. MetaNetX MNXR101871. Closed in the default model.
- 2 H+ [cytosol] + Menaquinol 7 [cytosol] + 0.5 O2 [cytosol] → H2O [cytosol] + 2 H+ [extracellular space] + Menaquinone 7 [cytosol]. Menaquinol oxidase  71 protons, encoded by lp_1126 [lp_1126_LLMG_RS09330] and lp_1129 [lp_1129_LLMG_RS09320] and lp_1125 [lp_1125_LLMG_RS09335] and lp_1128 [lp_1128_LLMG_RS09325]. MetaNetX MNXR97037. Closed in the default model.